ATP biosynthesis in an organism or community that the file does not name
Subsystem of PJ (cumbof/muODE), a genome-scale metabolic model of an organism or community that the file does not name. It holds 3 reactions and 3 genes.

1. ATP phosphohydrolase (protein-secreting) (rxn00062_c0), EC 7.1.2.2
   H2O + ATP -> Phosphate + H+ + ADP  (cytosol)
   Genes: CP102285_1_3517 or CP102285_1_956 or CP102285_1_990

2. F(1)-ATPase (rxn08173_c0), EC 7.1.2.2
   Phosphate [cytosol] + ADP [cytosol] + 4 H+ [extracellular space] -> H2O [cytosol] + 3 H+ [cytosol] + ATP [cytosol]
   Genes: CP102285_1_3517 or CP102285_1_956

3. ATP synthase (three protons for one ATP) (rxn13766_c0), EC 7.1.2.2
   H2O [cytosol] + 2 H+ [cytosol] + ATP [cytosol] -> Phosphate [cytosol] + ADP [cytosol] + 3 H+ [extracellular space]
   Genes: CP102285_1_3517 or CP102285_1_956